Cardiolipin Biosynthesis CL(i-13:0/i-20:0/a-17:0/a-17:0)[rac] (SMP0479623)

Organism: Homo sapiens
Category: Metabolite Pathway / Metabolic

Description:
Cardiolipin (CL) is an important component of the inner mitochondrial membrane where it constitutes about 20% of the total lipid composition. It is essential for the optimal function of numerous enzymes that are involved in mitochondrial energy metabolism (Wikipedia). Cardiolipin biosynthesis occurs mainly in the mitochondria, but there also exists an alternative synthesis route for CDP-diacylglycerol that takes place in the endoplasmic reticulum. This second route may supplement this pathway. All membrane-localized enzymes are coloured dark green in the image. First, dihydroxyacetone phosphate (or glycerone phosphate) from glycolysis is used by the cytosolic enzyme glycerol-3-phosphate dehydrogenase [NAD(+)] to synthesize sn-glycerol 3-phosphate. Second, the mitochondrial outer membrane enzyme glycerol-3-phosphate acyltransferase esterifies an acyl-group to the sn-1 position of sn-glycerol 3-phosphate to form 1-acyl-sn-glycerol 3-phosphate (lysophosphatidic acid or LPA). Third, the enzyme 1-acyl-sn-glycerol-3-phosphate acyltransferase converts LPA into phosphatidic acid (PA or 1,2-diacyl-sn-glycerol 3-phosphate) by esterifying an acyl-group to the sn-2 position of the glycerol backbone. PA is then transferred to the inner mitochondrial membrane to continue cardiolipin synthesis. Fourth, magnesium-dependent phosphatidate cytidylyltransferase catalyzes the conversion of PA into CDP-diacylglycerol. Fifth, CDP-diacylglycerol--glycerol-3-phosphate 3-phosphatidyltransferase synthesizes phosphatidylglycerophosphate (PGP). Sixth, phosphatidylglycerophosphatase and protein-tyrosine phosphatase dephosphorylates PGP to form phosphatidylglycerol (PG). Last, cardiolipin synthase catalyzes the synthesis of cardiolipin by transferring a phosphatidyl group from a second CDP-diacylglycerol to PG. It requires a divalent metal cation cofactor.

Reactions among these elements:
1. Dihydroxyacetone phosphate + NADH => Glycerol 3-phosphate + NAD; catalysed by Glycerol-3-phosphate dehydrogenase [NAD(+)], cytoplasmic (GPD1)
2. Isotridecanoyl-CoA + Glycerol 3-phosphate => Coenzyme A + LysoPA(i-13:0/0:0); catalysed by Glycerol-3-phosphate acyltransferase (GPAM)
3. LysoPA(i-13:0/0:0) + Isoeicosanoyl-CoA => PA(i-13:0/i-20:0) + Coenzyme A; catalysed by 1-Acyl-sn-glycerol-3-phosphate acyltransferase epsilon (AGPAT5)
4. Cytidine triphosphate + PA(i-13:0/i-20:0) => Pyrophosphate + CDP-DG(i-13:0/i-20:0); catalysed by Phosphatidate cytidylyltransferase 2 (CDS2)
5. CDP-DG(i-13:0/i-20:0) + Glycerol 3-phosphate => PGP(i-13:0/i-20:0) + Cytidine monophosphate; catalysed by CDP-diacylglycerol--glycerol-3-phosphate 3-phosphatidyltransferase, mitochondrial (PGS1)

Proteins:
Glycerol-3-phosphate dehydrogenase [NAD(+)], cytoplasmic (GPD1, P21695); 1-Acyl-sn-glycerol-3-phosphate acyltransferase epsilon (AGPAT5, Q9NUQ2); Phosphatidate cytidylyltransferase 2 (CDS2, O95674); CDP-diacylglycerol--glycerol-3-phosphate 3-phosphatidyltransferase, mitochondrial (PGS1, Q32NB8); Phosphatidylglycerophosphatase and protein-tyrosine phosphatase 1 (PTPMT1, Q8WUK0); Cardiolipin synthase (CRLS1, Q9UJA2); Glycerol-3-phosphate acyltransferase

Genes in the diagram:
GPAM

Metabolites:
CDP-DG(a-17:0/a-17:0); CDP-DG(i-13:0/i-20:0); Coenzyme A; Cytidine monophosphate; Cytidine triphosphate; Dihydroxyacetone phosphate; Glycerol 3-phosphate; Hydrogen Ion; Isoeicosanoyl-CoA; Isotridecanoyl-CoA; LysoPA(i-13:0/0:0); NAD; NADH; PA(i-13:0/i-20:0); PG(16:0/16:0); PGP(i-13:0/i-20:0); Phosphate; Pyrophosphate; Water

References:
PMID 16678169, PMID 21173190, PMID 22409430, PMID 24549054, PMID 7772607, PMID 14702039, PMID 17974005